Reactions with no subsystem in Achromobacter xylosoxidans
Subsystem of Achromobacter xylosoxidans GCF_003031105.1 (cristalzucsd/Achromobacter_xylosoxidans), a genome-scale metabolic model of Achromobacter xylosoxidans. It holds 19 reactions and 9 genes.

1. Superoxide dismutase, EC 1.15.1.1
   2 H+ + 2 Superoxide anion -> O2 + Hydrogen peroxide  (periplasm)
   Genes: G_WP_006385159__46__1 or G_WP_006385159__46__1 or sodB or G_WP_006385863__46__1
   Rhea 20696, 20699; KEGG R00275; MetaNetX MNXR104498

2. Aminopeptidase
   H2O + L alanylglycine <-> L-Alanine + Glycine  (cytoplasm)

3. E. coli biomass objective function (iML1515) - core - with 75.37 GAM estimate
   0.000714625 10-Formyltetrahydrofolate [cytoplasm] + 0.000714625 Pyridoxal 5'-phosphate [cytoplasm] + 0.000492846 Two disacharide linked murein units, tripeptide crosslinked tetrapeptide (A2pm->D-ala) (middle of chain) [periplasm] + 0.192098 L-Threonine [cytoplasm] + 0.000714625 Reduced glutathione [cytoplasm] + 0.000714625 Thiamine diphosphate [cytoplasm] + 0.000255337 Nickel [cytoplasm] + 0.000546247 Manganese [cytoplasm] + 2.24322e-05 Molybdopterin guanine dinucleotide [cytoplasm] + 0.000714625 Siroheme [cytoplasm] + 0.279582 L-Serine [cytoplasm] + 0.176177 CTP [cytoplasm] + 0.000894083 Acetyl-CoA [cytoplasm] + 0.237993 L-Arginine [cytoplasm] + 0.315858 L-Aspartate [cytoplasm] + 0.00109567 Two linked disacharide tripeptide murein units (uncrosslinked, middle of chain) [periplasm] + 0.000714625 5-Methyltetrahydrofolate [cytoplasm] + 0.00586762 Nicotinamide adenine dinucleotide [cytoplasm] + 0.00685773 Magnesium [cytoplasm] + 0.438244 L-Methionine [cytoplasm] + 0.010287 Ammonium [cytoplasm] + 0.000714625 Chorismate [cytoplasm] + 0.000269566 Zinc [cytoplasm] + 0.000714625 Ubiquinol-8 [cytoplasm] + 0.550902 L-Tyrosine [cytoplasm] + 0.0116256 L-Cysteine [cytoplasm] + 0.000714625 S-Adenosyl-L-methionine [cytoplasm] + 0.280834 L-Tryptophan [cytoplasm] + 0.111063 L-Lysine [cytoplasm] + 75.4606 ATP [cytoplasm] + 0.000714625 5,6,7,8-Tetrahydrofolate [cytoplasm] + 0.0197853 DTTP [cytoplasm] + 0.126409 Phosphatidylethanolamine (dihexadecanoyl, n-C16:0) [periplasm] + 0.0303372 Phosphatidylglycerol (dihexadecanoyl, n-C16:0) [periplasm] + 0.302691 Glycogen [cytoplasm] + 0.0417704 DCTP [cytoplasm] + 0.00842653 Cardiolipin (tetrahexadecanoyl, n-C16:0) [periplasm] + 0.000282021 Cardiolipin (tetraoctadec-11-enoyl, n-C18:1) [periplasm] + 0.00423127 Phosphatidylethanolamine (dioctadec-11-enoyl, n-C18:1) [periplasm] + 1.97629e-05 Co2+ [cytoplasm] + 0.0834495 UTP [cytoplasm] + 0.154303 Potassium [cytoplasm] + 0.00530832 Fe2+ [cytoplasm] + 0.0197611 DATP [cytoplasm] + 0.00143246 Nicotinamide adenine dinucleotide phosphate [cytoplasm] + 0.169985 L-Glutamate [cytoplasm] + 0.385286 L-Isoleucine [cytoplasm] + 0.000714625 Heme O [cytoplasm] + 0.00438347 Two linked disacharide tetrapeptide murein units (uncrosslinked, middle of chain) [periplasm] + 0.0839953 L-Glutamine [cytoplasm] + 0.00101551 Phosphatidylglycerol (dioctadec-11-enoyl, n-C18:1) [periplasm] + 0.00617235 Iron (Fe3+) [cytoplasm] + 2.24322e-05 Molybdopterin cytosine dinucleotide [cytoplasm] + 0.166992 L-Alanine [cytoplasm] + 0.537977 L-Phenylalanine [cytoplasm] + 0.000714625 5,10-Methylenetetrahydrofolate [cytoplasm] + 0.000560476 Copper [cytoplasm] + 0.000176253 Undecaprenyl diphosphate [cytoplasm] + 0.0152015 KDO(2)-lipid IV(A) [extracellular] + 70.457 H2O [cytoplasm] + 0.00411464 Calcium [cytoplasm] + 0.0813022 Glycine [cytoplasm] + 9.93425e-05 Malonyl CoA [cytoplasm] + 0.00443805 Two disacharide linked murein units, tetrapeptide corsslinked tetrapeptide (A2pm->D-ala) (middle of chain) [periplasm] + 0.00411464 Chloride [cytoplasm] + 0.00802618 Phosphatidylethanolamine (dihexadec-9enoyl, n-C16:1) [periplasm] + 0.00822014 L-Histidine [cytoplasm] + 2.05534e-05 [2Fe-2S] iron-sulfur cluster [cytoplasm] + 0.000714625 Riboflavin [cytoplasm] + 0.00192628 Phosphatidylglycerol (dihexadec-9-enoyl, n-C16:1) [periplasm] + 0.00342926 Sulfate [cytoplasm] + 0.106617 Putrescine [cytoplasm] + 0.17603 GTP [cytoplasm] + 6.4092e-06 Biotin [cytoplasm] + 0.000714625 Protoheme [cytoplasm] + 0.00107354 Nicotinamide adenine dinucleotide phosphate - reduced [cytoplasm] + 0.241178 L-Valine [cytoplasm] + 0.319096 L-Proline [cytoplasm] + 5.53361e-06 Molybdate [cytoplasm] + 0.000205534 [4Fe-4S] iron-sulfur cluster [cytoplasm] + 0.000144207 Nicotinamide adenine dinucleotide - reduced [cytoplasm] + 0.00184585 Coenzyme A [cytoplasm] + 0.192098 L-Asparagine [cytoplasm] + 0.315858 L-Leucine [cytoplasm] + 0.00054824 Three disacharide linked murein units (tetrapeptide crosslinked tetrapeptide (A2pm->D-ala) & tetrapeptide corsslinked tetrapeptide (A2pm->D-ala)) (middle of chain) [periplasm] + 0.0417354 DGTP [cytoplasm] + 0.000714625 Flavin adenine dinucleotide oxidized [cytoplasm] + 0.000314051 Succinyl-CoA [cytoplasm] + 0.000535079 Cardiolipin (tetrahexadec-9-enoyl, n-C16:1) [periplasm] -> 75.3772 H+ [cytoplasm] + 75.3772 ADP [cytoplasm] + 75.3741 Phosphate [cytoplasm] + 0.642056 Diphosphate [cytoplasm]

4. Aminopeptidase
   H2O + Ala Gln <-> L-Glutamine + L-Alanine  (cytoplasm)

5. Aminopeptidase
   H2O + Ala L glu L <-> L-Glutamate + L-Alanine  (cytoplasm)

6. Aminopeptidase
   H2O + Ala His <-> L-Alanine + L-Histidine  (cytoplasm)

7. Aminopeptidase
   H2O + Ala Leu <-> L-Alanine + L-Leucine  (cytoplasm)

8. Aminopeptidase
   H2O + Ala L Thr L <-> L-Threonine + L-Alanine  (cytoplasm)

9. Aminopeptidase
   H2O + Met L ala L <-> L-Methionine + L-Alanine  (cytoplasm)

10. E. coli biomass objective function (iML1515) - WT - with 75.37 GAM estimate
   0.000223 10-Formyltetrahydrofolate [cytoplasm] + 0.000223 Pyridoxal 5'-phosphate [cytoplasm] + 0.000605 Two disacharide linked murein units, tripeptide crosslinked tetrapeptide (A2pm->D-ala) (middle of chain) [periplasm] + 0.246506 L-Threonine [cytoplasm] + 0.000223 Adenosylcobalamin [cytoplasm] + 0.000223 Reduced glutathione [cytoplasm] + 0.000223 Thiamine diphosphate [cytoplasm] + 0.000307 Nickel [cytoplasm] + 0.000658 Manganese [cytoplasm] + 7e-06 Molybdopterin guanine dinucleotide [cytoplasm] + 0.000223 Siroheme [cytoplasm] + 0.209684 L-Serine [cytoplasm] + 0.129799 CTP [cytoplasm] + 0.000279 Acetyl-CoA [cytoplasm] + 0.28742 L-Arginine [cytoplasm] + 0.234232 L-Aspartate [cytoplasm] + 0.001345 Two linked disacharide tripeptide murein units (uncrosslinked, middle of chain) [periplasm] + 0.000223 5-Methyltetrahydrofolate [cytoplasm] + 0.001787 Nicotinamide adenine dinucleotide [cytoplasm] + 0.008253 Magnesium [cytoplasm] + 0.149336 L-Methionine [cytoplasm] + 0.012379 Ammonium [cytoplasm] + 0.000223 Chorismate [cytoplasm] + 0.000324 Zinc [cytoplasm] + 0.000223 Ubiquinol-8 [cytoplasm] + 0.133993 L-Tyrosine [cytoplasm] + 0.088988 L-Cysteine [cytoplasm] + 0.000223 S-Adenosyl-L-methionine [cytoplasm] + 0.055234 L-Tryptophan [cytoplasm] + 0.333448 L-Lysine [cytoplasm] + 75.5522 ATP [cytoplasm] + 0.000223 5,6,7,8-Tetrahydrofolate [cytoplasm] + 0.024805 DTTP [cytoplasm] + 0.044164 Phosphatidylethanolamine (dihexadecanoyl, n-C16:0) [periplasm] + 0.010599 Phosphatidylglycerol (dihexadecanoyl, n-C16:0) [periplasm] + 0.154187 Glycogen [cytoplasm] + 0.025612 DCTP [cytoplasm] + 0.002944 Cardiolipin (tetrahexadecanoyl, n-C16:0) [periplasm] + 0.00118 Cardiolipin (tetraoctadec-11-enoyl, n-C18:1) [periplasm] + 0.008151 Core oligosaccharide lipid A [extracellular] + 0.017704 Phosphatidylethanolamine (dioctadec-11-enoyl, n-C18:1) [periplasm] + 2.4e-05 Co2+ [cytoplasm] + 0.140101 UTP [cytoplasm] + 0.18569 Potassium [cytoplasm] + 0.006388 Fe2+ [cytoplasm] + 0.024805 DATP [cytoplasm] + 0.000112 Nicotinamide adenine dinucleotide phosphate [cytoplasm] + 0.255712 L-Glutamate [cytoplasm] + 0.006744 Spermidine [cytoplasm] + 0.282306 L-Isoleucine [cytoplasm] + 0.000223 Heme O [cytoplasm] + 0.005381 Two linked disacharide tetrapeptide murein units (uncrosslinked, middle of chain) [periplasm] + 0.255712 L-Glutamine [cytoplasm] + 0.004249 Phosphatidylglycerol (dioctadec-11-enoyl, n-C18:1) [periplasm] + 0.007428 Iron (Fe3+) [cytoplasm] + 7e-06 Molybdopterin cytosine dinucleotide [cytoplasm] + 0.499149 L-Alanine [cytoplasm] + 0.180021 L-Phenylalanine [cytoplasm] + 0.000223 5,10-Methylenetetrahydrofolate [cytoplasm] + 0.000223 2-Demethylmenaquinol 8 [cytoplasm] + 0.000674 Copper [cytoplasm] + 3e-06 Lipoate (protein bound) [cytoplasm] + 5.5e-05 Undecaprenyl diphosphate [cytoplasm] + 70.0288 H2O [cytoplasm] + 0.004952 Calcium [cytoplasm] + 0.595297 Glycine [cytoplasm] + 3.1e-05 Malonyl CoA [cytoplasm] + 0.005448 Two disacharide linked murein units, tetrapeptide corsslinked tetrapeptide (A2pm->D-ala) (middle of chain) [periplasm] + 0.000223 Menaquinol 8 [cytoplasm] + 0.004952 Chloride [cytoplasm] + 0.03435 Phosphatidylethanolamine (dihexadec-9enoyl, n-C16:1) [periplasm] + 0.092056 L-Histidine [cytoplasm] + 2.5e-05 [2Fe-2S] iron-sulfur cluster [cytoplasm] + 0.000223 Riboflavin [cytoplasm] + 0.008244 Phosphatidylglycerol (dihexadec-9-enoyl, n-C16:1) [periplasm] + 0.004126 Sulfate [cytoplasm] + 0.03327 Putrescine [cytoplasm] + 0.209121 GTP [cytoplasm] + 2e-06 Biotin [cytoplasm] + 0.000223 Protoheme [cytoplasm] + 0.000335 Nicotinamide adenine dinucleotide phosphate - reduced [cytoplasm] + 0.411184 L-Valine [cytoplasm] + 0.214798 L-Proline [cytoplasm] + 7e-06 Molybdate [cytoplasm] + 0.000248 [4Fe-4S] iron-sulfur cluster [cytoplasm] + 4.5e-05 Nicotinamide adenine dinucleotide - reduced [cytoplasm] + 0.000168 Coenzyme A [cytoplasm] + 0.234232 L-Asparagine [cytoplasm] + 0.437778 L-Leucine [cytoplasm] + 0.000223 Enterochelin [cytoplasm] + 0.000673 Three disacharide linked murein units (tetrapeptide crosslinked tetrapeptide (A2pm->D-ala) & tetrapeptide corsslinked tetrapeptide (A2pm->D-ala)) (middle of chain) [periplasm] + 0.025612 DGTP [cytoplasm] + 0.000223 Flavin adenine dinucleotide oxidized [cytoplasm] + 9.8e-05 Succinyl-CoA [cytoplasm] + 0.00229 Cardiolipin (tetrahexadec-9-enoyl, n-C16:1) [periplasm] -> 75.3772 H+ [cytoplasm] + 75.3772 ADP [cytoplasm] + 75.3732 Phosphate [cytoplasm] + 0.749831 Diphosphate [cytoplasm]

11. Aminopeptidase
   H2O + Gly Met <-> L-Methionine + Glycine  (cytoplasm)

12. Aminopeptidase
   H2O + Gly Gln <-> L-Glutamine + Glycine  (cytoplasm)

13. NADH peroxidase, EC 1.11.1.1
   H+ + Hydrogen peroxide + Nicotinamide adenine dinucleotide - reduced -> Nicotinamide adenine dinucleotide + 2 H2O  (cytoplasm)
   Genes: G_WP_026385101__46__1
   Rhea 18510, 18511; KEGG R00090; MetaNetX MNXR101879

14. DsbC:glutathione thiotransferase
   Protein disulfide isomerase II (oxidized) + 2 Reduced glutathione -> Protein disulfide isomerase II (reduced) + Oxidized glutathione  (periplasm)
   Genes: G_WP_411674902__46__1
   MetaNetX MNXR97793

15. DsbD reductase
   Fused thiol:disulfide interchange protein (oxidized) + Reduced thioredoxin -> Fused thiol:disulfide interchange protein (reduced) + Oxidized thioredoxin  (cytoplasm)
   Genes: trxA and G_WP_233437045__46__1
   MetaNetX MNXR97794

16. Glutaredoxin reductase, EC 1.8.4.2
   2 Reduced glutathione + Glutaredoxin (oxidized) -> Glutaredoxin (reduced) + Oxidized glutathione  (cytoplasm)
   Genes: G_WP_233437045__46__1
   MetaNetX MNXR100431

17. DsbG:glutathione thiotransferase
   Periplasmic disulfide isomerase/thiol-disulphide oxidase (oxidized) + 2 Reduced glutathione -> Oxidized glutathione + Periplasmic disulfide isomerase/thiol-disulphide oxidase (reduced)  (periplasm)
   Genes: G_WP_107316149__46__1
   MetaNetX MNXR97795

18. Pyruvate oximation
   Pyruvate + H+ + Hydroxylamine -> H2O + Pyruvic oxime  (periplasm)
   Genes: none (spontaneous)

19. Pyruvic oxime dioxygenase
   O2 + Pyruvic oxime -> Pyruvate + 2 H+ + Nitrite  (periplasm)
   Genes: I6I48_RS17445